Naphthalene degradation - Sinorhizobium meliloti 2011
KEGG pathway smel00626
Organism: Sinorhizobium meliloti 2011 (Prokaryotes > Bacteria > Alphaproteobacteria > Sinorhizobium)
Derived from the reference map by orthology, which does not show that the pathway is active here.
Class: Metabolism > Xenobiotics biodegradation and metabolism

## Reactions
- 1-Hydroxymethylnaphthalene => 1-Naphthaldehyde. 1-Hydroxymethylnaphthalene + NAD+ <=> 1-Naphthaldehyde + NADH + H+ (R06917, EC 1.1.1.1). Catalysed by alcohol dehydrogenase: SM2011_c00105; S-(hydroxymethyl)glutathione dehydrogenase / alcohol dehydrogenase: adhC1 (SM2011_c01270), adhC2 (SM2011_a2113), SM2011_b20170; alcohol dehydrogenase, propanol-preferring: adhA1 (SM2011_a1296).
- (2-Naphthyl)methanol => 2-Naphthaldehyde. (2-Naphthyl)methanol + NAD+ <=> 2-Naphthaldehyde + NADH + H+ (R06927, EC 1.1.1.1). Catalysed by alcohol dehydrogenase: SM2011_c00105; S-(hydroxymethyl)glutathione dehydrogenase / alcohol dehydrogenase: adhC1, adhC2, SM2011_b20170; alcohol dehydrogenase, propanol-preferring: adhA1.

## Compounds on the reference map, across all species
Catechol; Succinyl-CoA; 2,5-Dihydroxybenzoate; Salicylate; Naphthalene; (2-Naphthyl)methanol; 2,3-Dihydroxytoluene; Naphthalene-1,2-diol; 1-Hydroxy-2-naphthoate; cis-1,2-Dihydronaphthalene-1,2-diol; Salicylaldehyde; trans-o-Hydroxybenzylidenepyruvate; 2-Hydroxychromene-2-carboxylate; 4-Methylcatechol; 1-Methylnaphthalene; cis-1,2-Dihydroxy-1,2-dihydro-8-methylnaphthalene; 1,2-Dihydroxy-8-methylnaphthalene; 2-Hydroxy-8-methylchromene-2-carboxylate; 2-Hydroxy-3-methylbenzalpyruvate; 3-Methylsalicylaldehyde; 3-Methylsalicylate; 1-Hydroxymethylnaphthalene; 1-Naphthaldehyde; 1-Naphthoic acid; cis-1,2-Dihydroxy-1,2-dihydro-8-carboxynaphthalene; 1,2-Dihydroxy-8-carboxynaphthalene; 2-Carboxy-2-hydroxy-8-carboxychromene; 2-Hydroxy-3-carboxybenzalpyruvate; 3-Formylsalicylic acid; 2-Hydroxyisophthalic acid; 2-Methylnaphthalene; 2-Naphthaldehyde; 4-Formylsalicylic acid; 2-Naphthoic acid; cis-1,2-Dihydroxy-1,2-dihydro-7-methylnaphthalene; 4-Methylsalicylate; cis-1,2-Dihydroxy-1,2-dihydro-7-hydroxymethylnaphthalene; 1,2-Dihydroxy-7-hydroxymethylnaphthalene; 2-Hydroxy-7-hydroxymethylchromene-2-carboxylate; 2-Hydroxy-4-hydroxymethylbenzalpyruvate; 4-Hydroxymethylsalicylaldehyde; 4-Hydroxymethylsalicylate; 4-Hydroxymethylcatechol; 5,6,7,8-Tetrahydro-2-naphthoic acid; cis-2-Carboxycyclohexyl-acetic acid; Decahydro-2-naphthoic acid; Tetralin; 2-Naphtylmethylsuccinic acid; Naphthyl-2-methyl-succinyl-CoA; Naphthyl-2-methylene-succinyl-CoA; Naphthyl-2-hydroxymethyl-succinyl CoA; Naphthyl-2-oxomethyl-succinyl-CoA; 2-Naphthoyl-CoA; 1,6-Naphthalenedisulfonic acid; 2,6-Naphthalenedisulfonic acid; 1,2-Dihydroxynaphthalene-6-sulfonate; (Z)-4-(2-Hydroxy-5-sulfonatophenyl)-2-oxo-3-butenoate; 5-Sulfosalicylate; 1-Naphthalenesulfonic acid; 2-Naphthalenesulfonic acid

## Related pathways
- Tyrosine metabolism; Benzoate degradation; Xylene degradation
